bin_41 (msysbio/microbetag): Alanine, aspartate and glutamate metabolism
Organism: an organism or community that the file does not name
15 reactions and 30 genes.
The model file names no subsystems; reactions are grouped by the subsystem or pathway that their identifiers have in BiGG, VMH, KEGG or MetaCyc, so a group may be only a fragment of its pathway.

- H2O + O2 + L-Aspartate => NH3 + H2O2 + Oxaloacetate in the cytosol. L-Aspartic acid:oxygen oxidoreductase (deaminating) (EC 1.4.3.16, 1.4.3.2), encoded by bin_41.peg.2024.
- 2-Oxoglutarate + L-Aspartate <=> L-Glutamate + Oxaloacetate in the cytosol. L-Aspartate:2-oxoglutarate aminotransferase (EC 2.6.1.1), encoded by bin_41.peg.7862 or bin_41.peg.1595 or bin_41.peg.3347 or bin_41.peg.6721 or bin_41.peg.6984 or bin_41.peg.6724 or bin_41.peg.2559 or bin_41.peg.6744 or bin_41.peg.7764 or bin_41.peg.2692 or bin_41.peg.7660.
- L-Glutamine + D-fructose-6-phosphate <=> D-Glucosamine phosphate + L-Glutamate in the cytosol. L-glutamine:D-fructose-6-phosphate isomerase (deaminating) (EC 2.6.1.16), encoded by bin_41.peg.975.
- H2O + NAD + L-Glutamate <=> NADH + NH3 + 2-Oxoglutarate + H+ in the cytosol. L-Glutamate:NAD+ oxidoreductase (deaminating) (EC 1.4.1.2, 1.4.1.3, 1.4.1.4), encoded by bin_41.peg.7923 or bin_41.peg.692.
- GABA + 2-Oxoglutarate <=> 4-Oxobutanoate + L-Glutamate in the cytosol. 4-Aminobutanoate:2-oxoglutarate aminotransferase (EC 2.6.1.19), encoded by bin_41.peg.334.
- ATP + NH3 + L-Glutamate => ADP + Phosphate + L-Glutamine + H+ in the cytosol. L-Glutamate:ammonia ligase (ADP-forming) (EC 6.3.1.2), encoded by bin_41.peg.4712 or bin_41.peg.7630 or bin_41.peg.5680.
- H2O + L-Glutamine => NH3 + L-Glutamate in the cytosol. L-Glutamine amidohydrolase (EC 3.5.1.2, 3.5.1.38, 6.3.5.4), encoded by bin_41.peg.4397 or bin_41.peg.4230 or bin_41.peg.3674.
- H2O + NADP + L-Glutamate <=> NADPH + NH3 + 2-Oxoglutarate + H+ in the cytosol. L-Glutamate:NADP+ oxidoreductase (deaminating) (EC 1.4.1.3, 1.4.1.4), encoded by bin_41.peg.2717 or bin_41.peg.7923 or bin_41.peg.692 or bin_41.peg.2718 or bin_41.peg.4645.
- NADP + 2 L-Glutamate <=> NADPH + 2-Oxoglutarate + L-Glutamine + H+ in the cytosol. L-Glutamate:NADP+ oxidoreductase (transaminating) (EC 1.4.1.13), encoded by bin_41.peg.2717 and (bin_41.peg.2718 or bin_41.peg.4645).
- L-Glutamine + 6-O-phosphonato-beta-D-fructofuranose => L-Glutamate + D-Glucosamine phosphate in the cytosol. L-glutamine:D-fructose-6-phosphate isomerase (deaminating) (EC 2.6.1.16), no gene assigned.
- 2 H2O + NADP + 1-Pyrroline-5-carboxylate <=> NADPH + L-Glutamate + H+ in the cytosol. (S)-1-pyrroline-5-carboxylate:NADP+ oxidoreductase (EC 1.5.1.12), encoded by bin_41.peg.6747.
- H2O + NAD + 4-Oxobutanoate => NADH + Succinate + 2 H+ in the cytosol. Succinate-semialdehyde:NAD+ oxidoreductase (EC 1.2.1.16, 1.2.1.24), encoded by bin_41.peg.2985.
- H2O + 2 ATP + CO2 + NH3 => Carbamoylphosphate + 2 ADP + Phosphate + 3 H+ in the cytosol. Carbon-dioxide:ammonia ligase (ADP-forming,carbamate-phosphorylating) (EC 6.3.4.16, 6.3.4.16-), encoded by bin_41.peg.2158.
- Citrulline + ATP + L-Aspartate => PPi + AMP + 2 H+ + L-Argininosuccinate in the cytosol. L-Citrulline:L-aspartate ligase (AMP-forming) (EC 6.3.4.5), encoded by bin_41.peg.592.
- L-Argininosuccinate <=> L-Arginine + Fumarate in the cytosol. 2-(Nomega-L-arginino)succinate arginine-lyase (fumarate-forming) (EC 4.3.2.1), encoded by bin_41.peg.7296.